# Galactose metabolism - Citrobacter sp. TBCP-5362
KEGG pathway ciq00052
Organism: Citrobacter sp. TBCP-5362 (Prokaryotes > Bacteria > Enterobacteria > Citrobacter)
Genes are placed on KEGG's reference pathway by orthology. The organism may not use every step.
Only part of this genome's gene assignments is listed here.
Class: Metabolism > Carbohydrate metabolism

[Galactose degradation, Leloir pathway, galactose => alpha-D-glucose-1P (module M00632, complete in this genome)]
(1) D-Galactose => alpha-D-Galactose. Reaction R10619.
(2) alpha-D-Galactose => alpha-D-Galactose 1-phosphate. ATP + alpha-D-Galactose <=> ADP + alpha-D-Galactose 1-phosphate (R01092, EC 2.7.1.6). Catalysed by galactokinase: galK (FD428_14580).
(3) alpha-D-Galactose 1-phosphate + UDP-glucose <=> UDP-alpha-D-galactose + D-Glucose 1-phosphate. UDP-glucose + alpha-D-Galactose 1-phosphate <=> D-Glucose 1-phosphate + UDP-alpha-D-galactose (R00955, EC 2.7.7.12). Catalysed by UDPglucose--hexose-1-phosphate uridylyltransferase: galT (FD428_14575).
(4) UDP-alpha-D-galactose <=> UDP-glucose. UDP-glucose <=> UDP-alpha-D-galactose (R00291, EC 5.1.3.2). Catalysed by UDP-glucose 4-epimerase: galE (FD428_14570).

[Further reactions]
* D-Tagatose 6-phosphate <=> D-Tagatose 1,6-bisphosphate. D-Tagatose 6-phosphate + ATP <=> D-Tagatose 1,6-bisphosphate + ADP (R03236, EC 2.7.1.11). Catalysed by 6-phosphofructokinase 2: pfkB (FD428_12100).
* D-Tagatose 1,6-bisphosphate <=> Glycerone phosphate + D-Glyceraldehyde 3-phosphate (R01069, EC 4.1.2.40). Catalysed by tagatose 1,6-diphosphate aldolase GatY/KbaY: kbaY (FD428_02820); D-tagatose-1,6-bisphosphate aldolase subunit GatZ/KbaZ: kbaZ (FD428_02855).
* D-Tagatose 6-phosphate <=> D-Tagatose 1,6-bisphosphate. CTP + D-Tagatose 6-phosphate <=> CDP + D-Tagatose 1,6-bisphosphate (R03237, EC 2.7.1.11). Catalysed by 6-phosphofructokinase 2: pfkB.
* D-Tagatose 6-phosphate <=> D-Tagatose 1,6-bisphosphate. UTP + D-Tagatose 6-phosphate <=> UDP + D-Tagatose 1,6-bisphosphate (R03238, EC 2.7.1.11). Catalysed by 6-phosphofructokinase 2: pfkB.
* D-Tagatose 6-phosphate <=> D-Tagatose 1,6-bisphosphate. ITP + D-Tagatose 6-phosphate <=> IDP + D-Tagatose 1,6-bisphosphate (R03239, EC 2.7.1.11). Catalysed by 6-phosphofructokinase 2: pfkB.
* D-Galactose <=> D-Tagatose (R13545, EC 5.3.1.4). Catalysed by L-arabinose isomerase: araA (FD428_17935).
* Lactose => alpha-D-Glucose + D-Galactose. Lactose + H2O <=> alpha-D-Glucose + D-Galactose (R01678, EC 3.2.1.23). Catalysed by evolved beta-galactosidase subunit alpha: ebgA (FD428_03060).
* D-Glucose 1-phosphate <=> UDP-glucose. UTP + D-Glucose 1-phosphate <=> Diphosphate + UDP-glucose (R00289, EC 2.7.7.9). Catalysed by UTP--glucose-1-phosphate uridylyltransferase: galF (FD428_08055), galU (FD428_10200).
* N-Acetyl-D-galactosamine => N-Acetyl-D-galactosamine 6-phosphate. N-Acetyl-D-galactosamine + Protein N(pi)-phospho-L-histidine <=> N-Acetyl-D-galactosamine 6-phosphate + Protein histidine (R08366, EC 2.7.1.-). Catalysed by N-acetylgalactosamine PTS system EIIB component: agaV (FD428_02850); N-acetylgalactosamine PTS system EIIC component: FD428_02845.
* N-Acetyl-D-galactosamine 6-phosphate => D-Galactosamine 6-phosphate. N-Acetyl-D-galactosamine 6-phosphate + H2O <=> D-Galactosamine 6-phosphate + Acetate (R05168, EC 3.5.1.-). Catalysed by N-acetylgalactosamine-6-phosphate deacetylase: nagA (FD428_02830).

[Modules complete in this genome]
* Galactose degradation, Leloir pathway, galactose => alpha-D-glucose-1P (M00632)
* UDP-Gal biosynthesis, Gal => UDP-Gal (M00554)
* UDP-Galf biosynthesis, UDP-Glc => UDP-Galf (M01004)
